One subsystem of allWorkspace (diCenzo-GC/Tn-Core), a genome-scale metabolic model of an organism or community that the file does not name: 10 reactions and 8 genes.
The model file names no subsystems; reactions are grouped by the subsystem or pathway that their identifiers have in BiGG, VMH, KEGG or MetaCyc, so a group may be only a fragment of its pathway.

reaction | equation | compartment | EC | gene rule | PMID
O-Acetyl-L-homoserine acetate-lyase (adding methanethiol) | O-Acetyl-L-homoserine + H2S → H+ + Acetate + Homocysteine | cytosol | 2.5.1.49, 4.2.99.10 | smc02217 | -
O-Acetyl-L-homoserine succinate-lyase (adding cysteine) | O-Acetyl-L-homoserine + L-Cysteine ⇌ Acetate + Cystathionine | cytosol | 2.5.1.48 | smc01976 | -
5-Methyltetrahydrofolate:L-homocysteine S-methyltransferase | Homocysteine + 5-Methyltetrahydrofolate ⇌ L-Methionine + Tetrahydrofolate | cytosol | 2.1.1.13 | smc03112 | -
ATP:L-methione S-adenosyltransferase | ATP + H2O + L-Methionine → PPi + Phosphate + S-Adenosyl-L-methionine | cytosol | 2.5.1.6 | smc01109 | -
S-Adenosyl-L-homocysteine hydrolase | H2O + S-Adenosyl-homocysteine ⇌ Homocysteine + Adenosine | cytosol | 3.3.1.1 | smc02755 | -
Succinyl-CoA:L-homoserine O-succinyltransferase | L-Homoserine + Succinyl-CoA → CoA + O-Succinyl-L-homoserine | cytosol | 2.3.1.46 | smc03797 | -
O-Succinyl-L-homoserine succinate-lyase (adding cysteine) | H2O + O-Succinyl-L-homoserine → H+ + Succinate + NH3 + 2-Oxobutyrate | cytosol | 2.5.1.48, 4.3.1.- | smc01976 | -
O-Succinyl-L-homoserine succinate-lyase (adding cysteine) | H2S + O-Succinyl-L-homoserine → H+ + Homocysteine + Succinate | cytosol | 2.5.1.-, 2.5.1.48 | smc02217 | -
serine O-acetyltransferase | Acetyl-CoA + L-Serine → CoA + O-Acetyl-L-serine | cytosol | 2.3.1.30 | smc02113 | -
O3-Acetyl-L-serine acetate-lyase (adding hydrogen sulfide) | H2S + O-Acetyl-L-serine → H+ + Acetate + L-Cysteine | cytosol | 2.5.1.47, 2.5.1.65 | smc00421 | -

Genes: smc01976, smc02217, smc00421, smc03112, smc03797, smc02113, smc01109, smc02755

Subsystem: Cysteine and methionine metabolism